One subsystem of Model Exported from COBRA Toolbox (emilpaulitz/PCM), a genome-scale metabolic model of an organism or community that the file does not name: 6 reactions and 3 genes.

1. ATP:carbamate phosphotransferase, EC 6.3.5.5
   Adenosine 5-triphosphate + Carbamate + 3.20553 prot_G00402 => Adenosine 5-diphosphate + H+, proton + Carbamoyl phosphate  (chloroplast)
   Genes: ATShahdara_1G36660

2. ATP:carbamate phosphotransferase (reversible), EC 6.3.5.5
   Adenosine 5-diphosphate + H+, proton + Carbamoyl phosphate + 3.20553 prot_G00402 => Adenosine 5-triphosphate + Carbamate  (chloroplast)
   Genes: ATShahdara_1G36660

3. ATP:carbamate phosphotransferase, EC 6.3.5.5
   Adenosine 5-triphosphate + Carbamate + 1.25706 prot_G00697 => Adenosine 5-diphosphate + H+, proton + Carbamoyl phosphate  (chloroplast)
   Genes: ATShahdara_3G36900

4. ATP:carbamate phosphotransferase (reversible), EC 6.3.5.5
   Adenosine 5-diphosphate + H+, proton + Carbamoyl phosphate + 1.25706 prot_G00697 => Adenosine 5-triphosphate + Carbamate  (chloroplast)
   Genes: ATShahdara_3G36900

5. Carbamoyl-phosphate:L-ornithine carbamoyltransferase, EC 2.1.3.3
   L-Ornithine + Carbamoyl phosphate + 0.0126741 prot_G00322 => Orthophosphate + L-Citrulline  (chloroplast)
   Genes: ATShahdara_1G67520

6. Carbamoyl-phosphate:L-ornithine carbamoyltransferase (reversible), EC 2.1.3.3
   Orthophosphate + L-Citrulline + 0.105617 prot_G00322 => L-Ornithine + Carbamoyl phosphate  (chloroplast)
   Genes: ATShahdara_1G67520

Genes: ATShahdara_1G36660, ATShahdara_3G36900, ATShahdara_1G67520

Subsystem: MetaCyc:L-citrulline degradation